Anaplerotic Reactions in Escherichia coli str. K-12 substr. MG1655
Subsystem of OGlycModel (HelgeMonsson/MasterThesis), a genome-scale metabolic model of Escherichia coli str. K-12 substr. MG1655. It holds 8 reactions and 10 genes.
The model file names no subsystems; reactions are grouped by the subsystem or pathway that their identifiers have in BiGG, VMH, KEGG or MetaCyc, so a group may be only a fragment of its pathway.

1. Isocitrate lyase, EC 4.1.3.1
   Isocitrate -> Glyoxylate + Succinate  (cytosol)
   Genes: aceA [b4015]

2. Malate synthase, EC 2.3.3.9
   Acetyl-CoA + Glyoxylate + H2O -> Coenzyme A + H+ + L-Malate  (cytosol)
   Genes: aceB [b4014] or glcB [b2976]

3. Malic enzyme (NAD), EC 1.1.1.38, 1.1.1.39
   L-Malate + Nicotinamide adenine dinucleotide -> CO2 + Nicotinamide adenine dinucleotide - reduced + Pyruvate  (cytosol)
   Genes: maeA [b1479]

4. Malic enzyme (NADP), EC 1.1.1.40
   L-Malate + Nicotinamide adenine dinucleotide phosphate -> CO2 + Nicotinamide adenine dinucleotide phosphate - reduced + Pyruvate  (cytosol)
   Genes: maeB [b2463]

5. Inorganic diphosphatase, EC 3.6.1.1
   H2O + Diphosphate -> H+ + 2 Phosphate  (cytosol)
   Genes: umpG [b2744] or ppx [b2502] or ppa [b4226]

6. Inorganic triphosphatase, EC 3.6.1.25
   H2O + Inorganic triphosphate -> H+ + Phosphate + Diphosphate  (cytosol)
   Genes: ppx [b2502] or umpG [b2744]

7. Phosphoenolpyruvate carboxylase, EC 4.1.1.31
   CO2 + H2O + Phosphoenolpyruvate -> H+ + Oxaloacetate + Phosphate  (cytosol)
   Genes: ppc [b3956]

8. Phosphoenolpyruvate carboxykinase, EC 4.1.1.49
   ATP + Oxaloacetate -> ADP + CO2 + Phosphoenolpyruvate  (cytosol)
   Genes: pck [b3403]

Genes: aceA, aceB, glcB, maeA, maeB, umpG, ppx, ppa, ppc, pck